1207055.0 (lanl/friendlyNets), a genome-scale metabolic model of Sphingobium sp. C100: subsystems with one or two reactions
The model file names no subsystems; reactions are grouped by the subsystem or pathway that their identifiers have in BiGG, VMH, KEGG or MetaCyc, so a group may be only a fragment of its pathway.

glycerol-3-phosphate to cytochrome bo oxidase electron transfer
1. sn-glycerol 3-phosphate:ubiquinone-8 oxidoreductase (rxn08556_c0), EC 1.1.5.3, 1.1.99.5
   Glycerol-3-phosphate + Ubiquinone-8 → Glycerone-phosphate + Ubiquinol-8  (cytosol)
   Genes: ETI65182.1
2. anaerobic glycerol-3-phosphate dehydrogenase (rxn08558_c0), EC 1.1.5.3, 1.1.99.5
   Glycerol-3-phosphate + 2-Demethylmenaquinone 8 → Glycerone-phosphate + 2-Demethylmenaquinol 8  (cytosol)
   Genes: ETI65182.1

superpathway of (Kdo)2-lipid A biosynthesis
1. D-arabinose-5-phosphate aldose-ketose-isomerase (rxn01117_c0), EC 5.3.1.13
   D-Arabinose5-phosphate ⇌ D-Ribulose5-phosphate  (cytosol)
   Genes: ETI65624.1

(aminomethyl)phosphonate degradation
1. diphosphate phosphohydrolase (rxn00001_c0), EC 3.6.1.1
   H2O + PPi → 2 Phosphate + H+  (cytosol)
   Genes: ETI63135.1

Taurine and hypotaurine metabolism
1. ATP:acetate phosphotransferase (rxn00225_c0), EC 2.7.2.1, 2.7.2.15
   ATP + Acetate ⇌ Acetylphosphate + ADP  (cytosol)
   Genes: ETI64552.1 or ETI61449.1 or ETI65110.1 or ETI60500.1
2. acetyl-CoA:phosphate acetyltransferase (rxn00173_c0), EC 2.3.1.8
   Phosphate + Acetyl-CoA ⇌ CoA + Acetylphosphate  (cytosol)
   Genes: ETI60501.1 or ETI65530.1 or ETI64553.1 or ETI65109.1

Polycyclic aromatic hydrocarbon degradation
1. 1-hydroxy-2-naphthoate,NADH:oxygen oxidoreductase (2-hydroxylating, decarboxylating) (rxn03906_c0), EC 1.14.13.1, 1.14.13.135
   1-Hydroxy-2-naphthoate + NADH + O2 + 2 H+ → 1,2-Naphthalenediol + H2O + NAD + CO2  (cytosol)
   Genes: ETI63332.1

2-deoxy-D-glucose 6-phosphate degradation
1. 2-deoxy-D-gluconate 3-dehydrogenase (rxn02842_c0), EC 1.1.1.125
   2-Deoxy-D-gluconate + NAD ⇌ 3-Dehydro-2-deoxy-D-gluconate + NADH + H+  (cytosol)
   Genes: ETI64524.1

Inositol phosphate metabolism
1. 1D-myo-Inositol 1-phosphate phosphohydrolase (rxn00881_c0), EC 3.1.3.25
   Inositol 1-phosphate + H2O → L-Inositol + Phosphate  (cytosol)
   Genes: ETI63427.1 or ETI65690.1 or ETI58957.1
2. 1D-myo-Inositol 4-phosphate phosphohydrolase (rxn00882_c0), EC 3.1.3.25
   Inositol 4-phosphate + H2O → Phosphate + L-Inositol  (cytosol)
   Genes: ETI63427.1 or ETI65690.1 or ETI58957.1

Aminobenzoate degradation
1. vanillate:oxygen oxidoreductase (demethylating) (rxn03586_c0), EC 1.14.13.82
   Vanillate + NADH + O2 + H+ → Formaldehyde + H2O + NAD + Protocatechuate  (cytosol)
   Genes: ETI58841.1
2. 4-Nitrophenyl phosphate phosphohydrolase (rxn02166_c0), EC 3.1.3.1, 3.1.3.2, 3.1.3.41
   4-Nitrophenyl phosphate + H2O → PNP + Phosphate  (cytosol)
   Genes: ETI65811.1 or ETI64829.1

Cyanoamino acid metabolism
1. (5-Glutamyl)-peptide:amino-acid 5-glutamyltransferase (rxn02791_c0), EC 2.3.2.2
   L-3-Cyanoalanine + L-Glutamate ⇌ gamma-Glutamyl-beta-cyanoalanine + H2O  (cytosol)
   Genes: ETI58623.1 or ETI65355.1 or ETI63845.1

Phosphonate and phosphinate metabolism
1. 2-Phosphonoacetaldehyde phosphonohydrolase (rxn00537_c0), EC 3.11.1.1
   Phosphonoacetaldehyde + H2O → Phosphate + H+ + Acetaldehyde  (cytosol)
   Genes: ETI65703.1

L-lysine biosynthesis I
1. L-Aspartate-4-semialdehyde hydro-lyase (adding pyruvate and cyclizing) (rxn01644_c0), EC 4.2.1.52
   L-Aspartate4-semialdehyde + Pyruvate → Dihydrodipicolinate + 2 H2O + H+  (cytosol)
   Genes: ETI62935.1

1,3-propanediol biosynthesis (engineered)
1. D-glucose transport in via proton symport (rxn05573_c0)
   D-Glucose [extracellular space] + H+ [extracellular space] ⇌ D-Glucose [cytosol] + H+ [cytosol]
   Genes: ETI65676.1 or ETI63584.1

superoxide radicals degradation
1. Superoxide:superoxide oxidoreductase (rxn00206_c0), EC 1.15.1.1
   O2 + H2O2 → 2 O2- + 2 H+  (cytosol)
   Genes: ETI64383.1 or ETI60432.1

Dioxin degradation
1. salicylate,NADH:oxygen oxidoreductase (1-hydroxylating, decarboxylating) (rxn00589_c0), EC 1.14.13.1
   SALC + NADH + O2 + 2 H+ → H2O + NAD + CO2 + Catechol  (cytosol)
   Genes: ETI63332.1

rubber biosynthesis
1. Farnesyl diphosphate:Isopentenyl diphosphate farnesyl cistransferase (rxn03843_c0), EC 2.5.1.-
   Isopentenyldiphosphate + Farnesyldiphosphate → trans,trans,cis-Geranylgeranyl diphosphate + PPi + H+  (cytosol)
   Genes: ETI60357.1

formaldehyde oxidation II (glutathione-dependent)
1. S-(hydroxymethyl)glutathione:NADP+ oxidoreductase (rxn04938_c0), EC 1.1.1.284
   NADP + S-(Hydroxymethyl)glutathione ⇌ NADPH + H+ + S-Formylglutathione  (cytosol)
   Genes: ETI63171.1

heterolactic fermentation
1. rxn11040 (rxn11040_c0), EC 1.1.1.343, 1.1.1.44
   NAD + 6-Phospho-D-gluconate → NADH + CO2 + D-Ribulose5-phosphate  (cytosol)
   Genes: ETI65126.1

ATP biosynthesis
1. F(1)-ATPase (rxn08173_c0), EC 3.6.3.14, 7.1.2.2
   ADP [cytosol] + Phosphate [cytosol] + 4 H+ [extracellular space] ⇌ H2O [cytosol] + ATP [cytosol] + 3 H+ [cytosol]
   Genes: ETI64159.1 or ETI64160.1 or ETI64161.1 or ETI64162.1 or (ETI65063.1 and ETI65067.1 and (ETI62721.1 or ETI64163.1 or ETI65506.1) and (ETI65066.1 or ETI65511.1) and (ETI65068.1 or ETI65505.1) and (ETI65064.1 or ETI65510.1))

Geraniol degradation
1. 3-hydroxy-3-(4-methylpent-3-en-1-yl)glutaryl-CoA acetate-lyase (7-methyl-3-oxooct-6-enoyl-CoA-forming) (rxn07879_c0), EC 4.1.3.26, 4.1.3.4
   3-Hydroxy-3-(4-methylpent-3-en-1-yl)glutaryl-CoA ⇌ 7-Methyl-3-oxo-6-octenoyl-CoA + Acetate  (cytosol)
   Genes: ETI65219.1

adenosylcobalamin biosynthesis II (aerobic)
1. S-adenosyl-L-methionine:uroporphyrinogen-III C-methyltransferase (rxn05005_c0), EC 2.1.1.107
   S-Adenosyl-L-methionine + UroporphyrinogenIII ⇌ Precorrin 1 + S-Adenosyl-homocysteine + H+  (cytosol)
   Genes: ETI61708.1 or ETI58912.1 or ETI63780.1
2. S-adenosyl-L-methionine:precorrin-1 C-methyltransferase (rxn05006_c0), EC 2.1.1.107
   S-Adenosyl-L-methionine + Precorrin 1 ⇌ S-Adenosyl-homocysteine + Precorrin 2  (cytosol)
   Genes: ETI61708.1 or ETI58912.1 or ETI63780.1

Butanoate metabolism
1. (R)-Malate:NAD+ oxidoreductase (decarboxylating) (rxn00160_c0), EC 1.1.1.83
   D-Malate + NAD → NADH + CO2 + Pyruvate  (cytosol)
   Genes: ETI64663.1 or ETI58883.1
2. Acetoacetate:CoA ligase (AMP-forming) (rxn00988_c0), EC 6.2.1.16
   ATP + CoA + Acetoacetate → PPi + AMP + H+ + Acetoacetyl-CoA  (cytosol)
   Genes: ETI64253.1 or ETI61218.1 or ETI61164.1 or ETI63691.1 or ETI65316.1 or ETI63003.1 or ETI64155.1 or ETI63090.1

superpathway of methylglyoxal degradation
1. D-lactate dehydrogenase (rxn08783_c0), EC 1.1.-.-, 1.1.2.4, 1.1.5.-
   D-Lactate + Ubiquinone-8 → Pyruvate + Ubiquinol-8  (cytosol)
   Genes: ETI64293.1

aerobic respiration I (cytochrome c)
1. dihydronicotinamide adenine dinucleotide-coenzyme Q reductase (rxn08975_c0), EC 1.6.5.2, 1.6.5.3, 1.6.5.9
   NADH + H+ + Ubiquinone-8 → NAD + Ubiquinol-8  (cytosol)
   Genes: ETI63331.1 or ETI63334.1 or ETI59536.1 or ETI63078.1 or ETI60284.1
2. fumarate reductase complex (i.e. FRD, involved in anaerobic respiration, repressed in aerobic respiration) (rxn09272_c0), EC 1.3.5.1, 1.3.99.1
   Succinate + Ubiquinone-8 ⇌ Fumarate + Ubiquinol-8  (cytosol)
   Genes: (ETI65760.1 and ETI63950.1 and ETI63949.1) or ETI64038.1 or ETI63951.1

acetoin degradation
1. acetyl-CoA:acetoin O-acetyltransferase (rxn09953_c0), EC 2.3.1.190
   ACTN + NAD + CoA ⇌ NADH + Acetyl-CoA + H+ + Acetaldehyde  (cytosol)
   Genes: ETI61141.1 or ETI61213.1

Sulfur metabolism
1. adenosine 3',5'-bisphosphate,sulfite:oxidized-thioredoxin oxidoreductase (3'-phosphoadenosine-5'-phosphosulfate -forming) (rxn05239_c0), EC 1.8.4.8
   3-phosphoadenylylsulfate + trdrd → Adenosine 3-5-bisphosphate + H+ + Sulfite + trdox  (cytosol)
   Genes: ETI63776.1 or ETI58958.1
2. hydrogen-sulfide:NADP+ oxidoreductase (rxn00623_c0), EC 1.8.1.2, 1.8.2.2
   3 H2O + 3 NADP + H2S ⇌ 3 NADPH + 3 H+ + Sulfite  (cytosol)
   Genes: ETI63778.1

Phenylpropanoid biosynthesis
1. Ferulate:CoA ligase (AMP-forming) (rxn01571_c0), EC 6.2.1.12, 6.2.1.34
   Ferulate + ATP + CoA → Feruloyl-CoA + PPi + AMP + H+  (cytosol)
   Genes: ETI61142.1

long-chain fatty acid activation
1. acyl-coenzyme A ligase (rxn09449_c0), EC 6.2.1.3
   ocdca + ATP + CoA → PPi + AMP + H+ + strcoa  (cytosol)
   Genes: ETI64253.1 or ETI61218.1 or ETI61164.1 or ETI63691.1 or ETI65316.1 or ETI63003.1 or ETI64155.1 or ETI63090.1
2. acyl-coenzyme A ligase (rxn05736_c0), EC 6.2.1.3
   ATP + CoA + Myristic acid → PPi + AMP + H+ + Myristoyl-CoA  (cytosol)
   Genes: ETI64253.1 or ETI61218.1 or ETI61164.1 or ETI63691.1 or ETI65316.1 or ETI63003.1 or ETI64155.1 or ETI63090.1

L-valine degradation I
1. isobutyryl-CoA dehydrogenase (rxn01924_c0), EC 1.3.8.-
   FADH2 + Methacrylyl-CoA → FAD + H+ + Isobutyryl-CoA  (cytosol)
   Genes: ETI60199.1

Carbon fixation pathways in prokaryotes
1. Succinate:(acceptor) oxidoreductase (rxn00288_c0), EC 1.3.99.1
   Fumarate + FADH2 → FAD + Succinate + H+  (cytosol)
   Genes: ETI65760.1 or ETI63950.1 or ETI63949.1

Caprolactam degradation
1. epsilon-Caprolactone lactonohydrolase (rxn02663_c0), EC 3.1.1.-, 3.1.1.17
   2-Oxepanone + H2O ⇌ 6-Hydroxyhexanoate + H+  (cytosol)
   Genes: ETI63577.1 or ETI64945.1 or ETI65272.1

trehalose biosynthesis I
1. UDPglucose:D-glucose-6-phosphate 1-alpha-D-glucosyltransferase (rxn00605_c0), EC 2.4.1.15
   UDP-glucose + D-glucose-6-phosphate ⇌ UDP + Trehalose 6-phosphate  (cytosol)
   Genes: ETI59426.1

Flavonoid biosynthesis
1. Malonyl-CoA:4-Coumaroyl-CoA malonyltransferase(cyclizing) (rxn01179_c0), EC 2.3.1.74
   4-Coumaroyl-CoA + 3 H+ + 3 Malonyl-CoA → Isosalipurpol + 4 CoA + 3 CO2  (cytosol)
   Genes: ETI64089.1

superpathway of histidine, purine, and pyrimidine biosynthesis
1. (S)-dihydroorotate:quinone oxidoreductase (rxn08335_c0), EC 1.3.3.1, 1.3.5.2
   S-Dihydroorotate + Ubiquinone-8 → Orotate + Ubiquinol-8  (cytosol)
   Genes: ETI65356.1

9-decynoate biosynthesis
1. acyl-[acyl-carrier-protein] synthetase  (n-C10:0) (rxn08021_c0), EC 6.2.1.20
   Decanoate + ATP + ACP → PPi + AMP + H+ + Decanoyl-ACP  (cytosol)
   Genes: ETI64157.1 or ETI64183.1 or ETI65603.1

muropeptide degradation
1. L-alanyl-gamma-glutamate epimerase (rxn08100_c0), EC 5.1.1.-, 5.1.1.20
   L-alanine-D-glutamate ⇌ L-alanine-L-glutamate  (cytosol)
   Genes: ETI59075.1

pentose phosphate pathway (oxidative branch) I
1. D-glucose-6-phosphate:NADP+ 1-oxidoreductase (rxn00604_c0), EC 1.1.1.363, 1.1.1.49
   NADP + D-glucose-6-phosphate ⇌ NADPH + H+ + 6-phospho-D-glucono-1-5-lactone  (cytosol)
   Genes: ETI59387.1 or ETI65125.1

Sphingolipid metabolism
1. Palmitoyl-CoA:L-serine C-palmitoyltransferase (decarboxylating) (rxn00948_c0), EC 2.3.1.50
   L-Serine + H+ + Palmitoyl-CoA → 3-Dehydrosphinganine + CoA + CO2  (cytosol)
   Genes: ETI65604.1

superpathway of fucose and rhamnose degradation
1. RXN0-5306 (rxn26307_c0), EC 5.1.3.-, 5.1.3.32
   alpha-L-Rhamnose ⇌ beta-L-Rhamnose  (cytosol)
   Genes: ETI64309.1

thiamine diphosphate biosynthesis I (E. coli)
1. thiamin phosphate synthase (rxn23043_c0), EC 2.5.1.3
   (2R,5Z)-4-methyl-5-[2-(phosphonatooxy)ethylidene]-2,5-dihydro-1,3-thiazole-2-carboxylate + 2 H+ + 4-Amino-2-methyl-5-diphosphomethylpyrimidine → CO2 + PPi + Thiamine phosphate  (cytosol)
   Genes: ETI63434.1

thiazole biosynthesis II (aerobic bacteria)
1. thiazole synthase (rxn27289_c0), EC 2.8.1.10
   2 H2O + H+ + (2R,5Z)-4-methyl-5-[2-(phosphonatooxy)ethylidene]-2,5-dihydro-1,3-thiazole-2-carboxylate + C-terminal Gly-Gly residue → Iminoglycine + C-terminal Gly-NH-CH(2)-C(O)SH residue + 1-deoxy-D-xylulose5-phosphate  (cytosol)
   Genes: ETI64616.1

bis(guanylyl molybdenum cofactor) biosynthesis
1. rxn41683_c0
   H+ + Molybdopterin + Mo-molybdopterin ⇌ H2O + bis(molybdenum cofactor)  (cytosol)
   Genes: ETI58911.1
2. rxn44539_c0, EC 2.7.7.77
   bis(molybdenum cofactor) + 2 GTP ⇌ bis(guanylyl molybdopterin) cofactor + 2 PPi  (cytosol)
   Genes: ETI58911.1

cytidylyl molybdenum cofactor biosynthesis
1. molybdenum cofactor cytidylyltransferase (rxn26361_c0), EC 2.7.7.76
   CTP + Mo-molybdopterin ⇌ MCD + PPi  (cytosol)
   Genes: ETI58986.1

prenylated FMNH2 biosynthesis
1. rxn46694_c0, EC 2.5.1.129
   FMNH2 + DMAP ⇌ 3,3,4,5-tetramethyl-7-[(2S,3S,4R)-2,3,4-trihydroxy-5-(phosphonatooxy)pentyl]-2,3-dihydro-1H,7H-naphtho[1,8-fg]pteridine-9,11(8H,10H)-dione + Phosphate  (cytosol)
   Genes: ETI64634.1

biotin biosynthesis II
1. L-lysine:8-amino-7-oxononanoate aminotransferase (rxn40439_c0), EC 2.6.1.105
   L-Lysine + 8-Amino-7-oxononanoate ⇌ Allysine + 7-8-Diaminononanoate  (cytosol)
   Genes: ETI60050.1

guanylyl molybdenum cofactor biosynthesis
1. MobA (rxn26021_c0), EC 2.7.7.77
   GTP + Mo-molybdopterin ⇌ MGD + PPi  (cytosol)
   Genes: ETI58911.1

pyruvate fermentation to acetate and lactate I
1. pyruvate:NAD+ 2-oxidoreductase (CoA-acetylating) (rxn00154_c0), EC 1.2.1.-, 1.2.1.M10, 1.2.4.1
   NAD + CoA + Pyruvate → NADH + CO2 + Acetyl-CoA  (cytosol)
   Genes: ETI60880.1 or ETI64392.1 or ETI64391.1 or ETI60882.1 or ETI65539.1

ethylmalonyl-CoA pathway
1. RXN-8961 (rxn25271_c0)
   (2R,3S)-beta-methylmalyl-CoA ⇌ Glyoxalate + Propionyl-CoA  (cytosol)
   Genes: ETI60949.1

methylerythritol phosphate pathway I
1. rxn43581_c0, EC 1.17.7.3
   Oxidized-flavodoxins + H2O + 1-Hydroxy-2-methyl-2-butenyl 4-diphosphate ⇌ Reduced-flavodoxins + 2 H+ + 2-C-methyl-D-erythritol2-4-cyclodiphosphate  (cytosol)
   Genes: ETI63389.1

lipoate biosynthesis and incorporation III (Bacillus)
1. octanoyl:GcvH transferase (rxn23336_c0), EC 2.3.1.181
   Gcv-H + Octanoyl-ACP ⇌ N(6)-octanoyl-L-lysine residue + H+ + ACP  (cytosol)
   Genes: ETI58463.1

glycogen degradation I
1. maltodextrin phosphorylase (rxn26127_c0), EC 2.4.1.1
   Phosphate + Maltotetraose → Glucose-1-phosphate + Amylotriose  (cytosol)
   Genes: ETI63248.1

Lysine degradation
1. 6-Amino-2-oxohexanoate cyclation (rxn02916_c0)
   2-Oxo-6-aminocaproate → delta1-Piperideine-2-carboxylate + H2O + H+  (cytosol)

Tryptophan metabolism
1. rxn02989 (rxn02989_c0)
   2-Amino-3-carboxymuconate semialdehyde → H2O + Quinolinate  (cytosol)

L-lysine degradation VII
1. RXN-8243 (rxn24718_c0)
   H2O2 + 2-Oxo-6-aminocaproate → 5-Aminopentanoate + H2O + CO2  (cytosol)

Lipid A-core biosynthesis (E. coli K-12)
1. heptosyltransferase I (LPS core synthesis) (rxn08710_c0), EC 2.4.-.-
   kdo2-lipid a + ADP-L-glycero-D-manno-heptose + 3 H+ → heptosyl-kdo2-lipidA + ADP  (cytosol)
2. heptosyltransferase II (LPS core synthesis) (rxn08711_c0), EC 2.-.-.-
   ADP-L-glycero-D-manno-heptose + heptosyl-kdo2-lipidA → ADP + heptosyl-heptosyl-kdo2-lipidA  (cytosol)

pyridoxal 5'-phosphate biosynthesis II
1. pyridoxal 5'-phosphate synthase (glutamine hydrolyzing) (rxn21635_c0), EC 4.3.3.6
   L-Glutamine + ribose-5-phosphate + Glyceraldehyde3-phosphate → 3 H2O + Phosphate + Pyridoxal phosphate + L-Glutamate + H+  (cytosol)

L-histidine degradation V
1. rxn45106_c0, EC 2.6.1.58
   Pyruvate + L-Histidine → L-Alanine  (cytosol)

superpathway of pentose and pentitol degradation
1. rxn41185_c0, EC 1.2.99.-
   Glycolaldehyde + an oxidized electron carrier → H+ + Glycolate + A(H2)  (cytosol)

mixed acid fermentation
1. phosphate:oxaloacetate carboxy-lyase (phosphorylating) (rxn20508_c0), EC 4.1.1.31
   Phosphate + Oxaloacetate → Phosphoenolpyruvate + H2CO3  (cytosol)